Nucleotide Salvage Pathway in Limosilactobacillus reuteri
Subsystem of Lreu_draft_2 (Lactobacillus_reuteri_MM41A_GEM), a genome-scale metabolic model of Limosilactobacillus reuteri. It holds 89 reactions and 73 genes.
The model file names no subsystems; reactions are grouped by the subsystem or pathway that their identifiers have in BiGG, VMH, KEGG or MetaCyc, so a group may be only a fragment of its pathway.

1. Adenylate kinase, EC 2.7.4.3
   AMP + ATP <=> 2 ADP  (cytosol)
   Genes: MBLCLPDI_01614

2. Adentylate kinase (GTP), EC 2.7.4.10, 2.7.4.4
   AMP + GTP <=> ADP + GDP  (cytosol)
   Genes: MBLCLPDI_01614

3. Adentylate kinase (ITP)
   AMP + ITP <=> ADP + IDP  (cytosol)
   Genes: MBLCLPDI_01614

4. ADPribose diphosphatase, EC 3.6.1.13
   ADPribose + H2O => AMP + 2 H+ + Alpha-D-Ribose 5-phosphate  (cytosol)
   Genes: (MBLCLPDI_00682 or LLMG_RS10755_missing) or (lp_1790_missing or lp_2762_missing or MBLCLPDI_00682)

5. Ap4A synthetase, EC 2.7.7.-
   2 ATP + H+ => P1,P4-Bis(5'-adenosyl) tetraphosphate + Diphosphate  (cytosol)
   Genes: MBLCLPDI_00289

6. bis(5'-nucleosyl)-tetraphosphatase, EC 3.6.1.41
   P1,P4-Bis(5'-adenosyl) tetraphosphate + H2O => 2 ADP + 2 H+  (cytosol)
   Genes: MBLCLPDI_01205

7. Cytosine deaminase, EC 3.5.4.1
   Cytosine + H2O + H+ => Ammonium + Uracil  (cytosol)
   Genes: (MBLCLPDI_00354) or (MBLCLPDI_00276)

8. Dihydrouracil dehydrogenase (NAD), EC 1.3.1.1
   5,6-dihydrouracil + Nicotinamide adenine dinucleotide <=> H+ + Nicotinamide adenine dinucleotide - reduced + Uracil  (cytosol)
   Genes: MBLCLPDI_01446 and MBLCLPDI_01447

9. Deoxyuridine phosphorylase, EC 2.4.2.1, 2.4.2.2, 2.4.2.3, 2.4.2.4
   Deoxyuridine + Phosphate <=> 2-Deoxy-D-ribose 1-phosphate + Uracil  (cytosol)
   Genes: MBLCLPDI_00119 or MBLCLPDI_00120

10. Purine-nucleoside phosphorylase (Deoxyadenosine), EC 2.4.2.1
   Deoxyadenosine + Phosphate <=> 2-Deoxy-D-ribose 1-phosphate + Adenine  (cytosol)
   Genes: MBLCLPDI_00120

11. Purine-nucleoside phosphorylase (Deoxyguanosine), EC 2.4.2.1, 2.4.2.4
   Deoxyguanosine + Phosphate <=> 2-Deoxy-D-ribose 1-phosphate + Guanine  (cytosol)
   Genes: b2407_missing or MBLCLPDI_00120

12. Purine-nucleoside phosphorylase (Deoxyinosine), EC 2.4.2.1, 2.4.2.4
   Deoxyinosine + Phosphate <=> 2-Deoxy-D-ribose 1-phosphate + Hypoxanthine  (cytosol)
   Genes: MBLCLPDI_00120 or b2407_missing

13. Thymidine phosphorylase, EC 2.4.2.2, 2.4.2.4
   Phosphate + Thymidine <=> 2-Deoxy-D-ribose 1-phosphate + Thymine  (cytosol)
   Genes: MBLCLPDI_00119

14. Hypoxanthine phosphoribosyltransferase (Hypoxanthine), EC 2.4.2.8
   Hypoxanthine + 5-Phospho-alpha-D-ribose 1-diphosphate => IMP + Diphosphate  (cytosol)
   Genes: (LLMG_RS05050_missing or MBLCLPDI_00285) or (b0238_missing or MBLCLPDI_02089)

15. 5'-nucleotidase (IMP), EC 3.1.3.5, 3.1.3.99
   H2O + IMP => Inosine + Phosphate  (cytosol)
   Genes: MBLCLPDI_01158

16. Inosine hydrolase, EC 3.2.2.1, 3.2.2.2, 3.2.2.8
   H2O + Inosine => Hypoxanthine + D-Ribose  (cytosol)
   Genes: MBLCLPDI_01814 or lp_2825_missing or MBLCLPDI_00108

17. Purine-nucleoside phosphorylase (Inosine), EC 2.4.2.1, 2.4.2.15
   Inosine + Phosphate <=> Hypoxanthine + Alpha-D-Ribose 1-phosphate  (cytosol)
   Genes: b2407_missing or MBLCLPDI_00120

18. Purine-nucleoside phosphorylase (Adenosine), EC 2.4.2.1
   Adenosine + Phosphate <=> Adenine + Alpha-D-Ribose 1-phosphate  (cytosol)
   Genes: MBLCLPDI_00120

19. adenine phosphoribosyltransferase, EC 2.4.2.7, 2.4.2.8
   Adenine + 5-Phospho-alpha-D-ribose 1-diphosphate => AMP + Diphosphate  (cytosol)
   Genes: MBLCLPDI_00285 or MBLCLPDI_02089

20. Purine-nucleoside phosphorylase (Guanosine), EC 2.4.2.1, 2.4.2.15
   Guanosine + Phosphate <=> Guanine + Alpha-D-Ribose 1-phosphate  (cytosol)
   Genes: b2407_missing or MBLCLPDI_00120

21. Guanine phosphoribosyltransferase, EC 2.4.2.22, 2.4.2.7, 2.4.2.8
   Guanine + 5-Phospho-alpha-D-ribose 1-diphosphate => GMP + Diphosphate  (cytosol)
   Genes: (LLMG_RS05050_missing or MBLCLPDI_00285) or (MBLCLPDI_02089 or b0238_missing)

22. Guanylate kinase (GMP:ATP), EC 2.7.4.8
   ATP + GMP <=> ADP + GDP  (cytosol)
   Genes: MBLCLPDI_01308 or MBLCLPDI_01794

23. 5'-nucleotidase (GMP), EC 3.1.3.5
   GMP + H2O => Guanosine + Phosphate  (cytosol)
   Genes: (b2361_missing or b2744_missing or b3399_missing or MBLCLPDI_00614) or (MBLCLPDI_01158)

24. Purine-nucleoside phosphorylase (Xanthosine), EC 2.4.2.-, 2.4.2.1
   Phosphate + Xanthosine <=> Alpha-D-Ribose 1-phosphate + Xanthine  (cytosol)
   Genes: MBLCLPDI_00120

25. pyrimidine-nucleoside phosphorylase (uracil), EC 2.4.2.2, 2.4.2.3
   Phosphate + Uridine <=> Alpha-D-Ribose 1-phosphate + Uracil  (cytosol)
   Genes: MBLCLPDI_00119

26. Uracil phosphoribosyltransferase, EC 2.4.2.9
   5-Phospho-alpha-D-ribose 1-diphosphate + Uracil => Diphosphate + UMP  (cytosol)
   Genes: MBLCLPDI_00505

27. 5'-nucleotidase (UMP), EC 3.1.3.5
   H2O + UMP => Phosphate + Uridine  (cytosol)
   Genes: (b4374_missing or b2744_missing or MBLCLPDI_00614) or (MBLCLPDI_01158)

28. Uridine kinase  ATPUridine, EC 2.7.1.213, 2.7.1.48
   ATP + Uridine => ADP + H+ + UMP  (cytosol)
   Genes: MBLCLPDI_01350

29. UMP kinase, EC 2.7.4.14, 2.7.4.22, 2.7.4.4
   ATP + UMP => ADP + UDP  (cytosol)
   Genes: MBLCLPDI_00850 or MBLCLPDI_00771

30. Uridine kinase (GTP:Uridine), EC 2.7.1.48
   GTP + Uridine => GDP + H+ + UMP  (cytosol)
   Genes: MBLCLPDI_01350

31. Xanthine phosphoribosyltransferase, EC 2.4.2.22, 2.4.2.8
   5-Phospho-alpha-D-ribose 1-diphosphate + Xanthine => Diphosphate + Xanthosine 5'-phosphate  (cytosol)
   Genes: MBLCLPDI_01599

32. 5'-nucleotidase (XMP), EC 3.1.3.5
   H2O + Xanthosine 5'-phosphate => Phosphate + Xanthosine  (cytosol)
   Genes: MBLCLPDI_01158

33. Xanthosine hydrolase, EC 3.2.2.1
   H2O + Xanthosine => D-Ribose + Xanthine  (cytosol)
   Genes: MBLCLPDI_01814 or lp_2825_missing or MBLCLPDI_00108

34. Cytidylate kinase (CMP), EC 2.7.4.14, 2.7.4.25
   ATP + CMP <=> ADP + CDP  (cytosol)
   Genes: MBLCLPDI_00850

35. Nucleoside-diphosphate kinase (ATP:CDP), EC 2.7.4.6
   ATP + CDP <=> ADP + CTP  (cytosol)
   Genes: (MBLCLPDI_00839) or (MBLCLPDI_00219 or MBLCLPDI_01614)

36. Nucleoside-triphosphatase (CTP), EC 3.6.1.15, 3.6.1.5
   CTP + H2O => CDP + H+ + Phosphate  (cytosol)
   Genes: MBLCLPDI_01300

37. Ribonucleoside-diphosphate reductase (CDP), EC 1.17.4.1
   CDP + Reduced thioredoxin => DCDP + H2O + Oxidized thioredoxin  (cytosol)
   Genes: MBLCLPDI_00352 and MBLCLPDI_00351

38. Cytidylate kinase (dCMP), EC 2.7.4.13, 2.7.4.14, 2.7.4.25
   ATP + DCMP <=> ADP + DCDP  (cytosol)
   Genes: MBLCLPDI_00850

39. Nucleoside-diphosphate kinase (ATP:dCDP), EC 2.7.4.6
   ATP + DCDP <=> ADP + DCTP  (cytosol)
   Genes: MBLCLPDI_01614 or MBLCLPDI_00219

40. Ribonucleoside-diphosphate reductase (CDP) (glutaredoxin)
   CDP + Glutaredoxin (reduced) => DCDP + Glutaredoxin (oxidized) + H2O  (cytosol)
   Genes: (MBLCLPDI_00351 and MBLCLPDI_00352 and b1064_missing) or (b0849_missing and MBLCLPDI_00351 and MBLCLPDI_00352) or (MBLCLPDI_00351 and MBLCLPDI_00352 and b3610_missing) or (MBLCLPDI_00351 and MBLCLPDI_00352 and b1654_missing)

41. Ribonucleoside triphosphate reductase  CTP, EC 1.17.4.2
   CTP + Reduced thioredoxin => DCTP + H2O + Oxidized thioredoxin  (cytosol)
   Genes: (LLMG_RS07755_missing or MBLCLPDI_01454) or (MBLCLPDI_01454 or MBLCLPDI_01011 or MBLCLPDI_01918)

42. Ribonucleoside-triphosphate reductase (CTP) (flavodoxin)
   CTP + 2 Flavodoxin reduced + 2 H+ => DCTP + 2 Flavodoxin semi oxidized + H2O  (cytosol)
   Genes: (b2895_missing and MBLCLPDI_01454) or (MBLCLPDI_01454 and b3924_missing and b0684_missing and MBLCLPDI_01453) or (MBLCLPDI_01454 and b3924_missing and b2895_missing and MBLCLPDI_01453) or (b0684_missing and MBLCLPDI_01454)

43. Deoxyadenylate kinase, EC 2.7.4.11, 2.7.4.13, 2.7.4.3
   ATP + DAMP <=> ADP + DADP  (cytosol)
   Genes: MBLCLPDI_01614

44. Nucleoside-diphosphate kinase (ATP:dADP), EC 2.7.4.6
   ATP + DADP <=> ADP + DATP  (cytosol)
   Genes: MBLCLPDI_01614 or MBLCLPDI_00219

45. Deoxyguanylate kinase (dGMP:ATP), EC 2.7.4.12, 2.7.4.13, 2.7.4.8
   ATP + DGMP <=> ADP + DGDP  (cytosol)
   Genes: MBLCLPDI_01308

46. Nucleoside-diphosphate kinase (ATP:dGDP), EC 2.7.4.6
   ATP + DGDP <=> ADP + DGTP  (cytosol)
   Genes: MBLCLPDI_01614 or MBLCLPDI_00219

47. Malonic semialdehyde reductase, EC 1.1.1.-, 1.1.1.298
   H+ + Malonate semialdehyde + Nicotinamide adenine dinucleotide phosphate - reduced => 3-Hydroxypropanoate + Nicotinamide adenine dinucleotide phosphate  (cytosol)
   Genes: b1008_missing or MBLCLPDI_00742

48. Nucleoside-diphosphate kinase (ATP:GDP), EC 2.7.4.6
   ATP + GDP <=> ADP + GTP  (cytosol)
   Genes: (MBLCLPDI_00839) or (MBLCLPDI_01614 or MBLCLPDI_00219)

49. Nucleoside-diphosphate kinase (ATP:UDP), EC 2.7.4.6
   ATP + UDP <=> ADP + UTP  (cytosol)
   Genes: MBLCLPDI_01614 or MBLCLPDI_00219

50. Ribonucleoside triphosphate reductase  UTP, EC 1.17.4.2
   Reduced thioredoxin + UTP => DUTP + H2O + Oxidized thioredoxin  (cytosol)
   Genes: (LLMG_RS07755_missing or MBLCLPDI_01454) or (MBLCLPDI_01454 or MBLCLPDI_01011 or MBLCLPDI_01918)

51. DUTP diphosphatase, EC 3.6.1.-, 3.6.1.23, 3.6.1.9
   DUTP + H2O => DUMP + H+ + Diphosphate  (cytosol)
   Genes: LLMG_RS04195_missing or MBLCLPDI_00327

52. 5'-nucleotidase (dUMP), EC 3.1.3.5, 3.1.3.89
   DUMP + H2O => Deoxyuridine + Phosphate  (cytosol)
   Genes: MBLCLPDI_01158

53. Deoxyuridine kinase (ATP:Deoxyuridine), EC 2.7.1.145, 2.7.1.21
   ATP + Deoxyuridine => ADP + DUMP + H+  (cytosol)
   Genes: MBLCLPDI_00500

54. Thymidylate synthase, EC 2.1.1.45
   DUMP + 5,10-Methylenetetrahydrofolate => 7,8-Dihydrofolate + DTMP  (cytosol)
   Genes: MBLCLPDI_00857

55. DTMP kinase, EC 2.7.4.12, 2.7.4.13, 2.7.4.9
   ATP + DTMP <=> ADP + DTDP  (cytosol)
   Genes: MBLCLPDI_00359

56. Nucleoside-diphosphate kinase (ATP:dTDP), EC 2.7.4.6
   ATP + DTDP <=> ADP + DTTP  (cytosol)
   Genes: MBLCLPDI_01614 or MBLCLPDI_00219

57. 5'-nucleotidase (dTMP), EC 3.1.3.35, 3.1.3.5, 3.1.3.89
   DTMP + H2O => Phosphate + Thymidine  (cytosol)
   Genes: MBLCLPDI_01158

58. Thymidine kinase (ATP:thymidine), EC 2.7.1.145, 2.7.1.21
   ATP + Thymidine => ADP + DTMP + H+  (cytosol)
   Genes: MBLCLPDI_00500

59. Uridylate kinase (dUMP), EC 2.7.4.13, 2.7.4.4, 2.7.4.9
   ATP + DUMP => ADP + DUDP  (cytosol)
   Genes: (MBLCLPDI_00771) or (MBLCLPDI_00850)

60. Nucleoside-diphosphate kinase (ATP:dUDP), EC 2.7.4.6
   ATP + DUDP <=> ADP + DUTP  (cytosol)
   Genes: MBLCLPDI_01614 or MBLCLPDI_00219

61. Ribonucleoside-triphosphate reductase (UTP) (flavodoxin)
   2 Flavodoxin reduced + 2 H+ + UTP => DUTP + 2 Flavodoxin semi oxidized + H2O  (cytosol)
   Genes: (b0684_missing and MBLCLPDI_01454) or (MBLCLPDI_01454 and b3924_missing and b0684_missing and MBLCLPDI_01453) or (MBLCLPDI_01454 and b3924_missing and b2895_missing and MBLCLPDI_01453) or (b2895_missing and MBLCLPDI_01454)

62. Nicotinate-nucleotide adenylyltransferase, EC 2.7.7.1, 2.7.7.18
   ATP + H+ + Nicotinate D-ribonucleotide => Deamino-NAD+ + Diphosphate  (cytosol)
   Genes: LLMG_RS01240_missing or MBLCLPDI_01370

63. 5'-nucleotidase (dCMP), EC 3.1.3.5, 3.1.3.89
   DCMP + H2O => Deoxycytidine + Phosphate  (cytosol)
   Genes: MBLCLPDI_01158

64. deoxycytidine deaminase, EC 3.5.4.5
   Deoxycytidine + H2O + H+ => Deoxyuridine + Ammonium  (cytosol)
   Genes: MBLCLPDI_00726

65. 5'-nucleotidase (CMP), EC 3.1.3.5, 3.1.3.91
   CMP + H2O => Cytidine + Phosphate  (cytosol)
   Genes: (b2744_missing or MBLCLPDI_00614) or (MBLCLPDI_01158)

66. cytidine deaminase, EC 3.5.4.5
   Cytidine + H2O + H+ => Ammonium + Uridine  (cytosol)
   Genes: MBLCLPDI_00726

67. ATP:cytidine 5'-phosphotransferase, EC 2.7.1.213, 2.7.1.48
   ATP + Cytidine => ADP + CMP + H+  (cytosol)
   Genes: MBLCLPDI_01350

68. Cytidine kinase (GTP), EC 2.7.1.213, 2.7.1.48
   Cytidine + GTP => CMP + GDP + H+  (cytosol)
   Genes: MBLCLPDI_01350

69. 5'-nucleotidase (dAMP), EC 3.1.3.5, 3.1.3.89
   DAMP + H2O => Deoxyadenosine + Phosphate  (cytosol)
   Genes: MBLCLPDI_01158

70. Deoxyadenosine deaminase, EC 3.5.4.4
   Deoxyadenosine + H2O + H+ => Deoxyinosine + Ammonium  (cytosol)
   Genes: MBLCLPDI_00354

71. 5'-nucleotidase (AMP), EC 3.1.3.5
   AMP + H2O => Adenosine + Phosphate  (cytosol)
   Genes: (b3399_missing or b2744_missing or b2361_missing or MBLCLPDI_00614) or (MBLCLPDI_01158)

72. Adenosine deaminase, EC 3.5.4.4
   Adenosine + H2O + H+ => Inosine + Ammonium  (cytosol)
   Genes: MBLCLPDI_00354 or LLMG_RS01565_missing

73. Adenosine kinase, EC 2.7.1.20, 2.7.1.74
   Adenosine + ATP => ADP + AMP + H+  (cytosol)
   Genes: MBLCLPDI_01614

74. 5'-nucleotidase (dGMP), EC 3.1.3.5, 3.1.3.89
   DGMP + H2O => Deoxyguanosine + Phosphate  (cytosol)
   Genes: MBLCLPDI_01158

75. Nucleoside-triphosphatase (ITP), EC 3.6.1.-, 3.6.1.5
   H2O + ITP => H+ + IDP + Phosphate  (cytosol)
   Genes: MBLCLPDI_01300 or b4394_missing

76. Nucleoside-triphosphatase (GTP), EC 3.6.1.15, 3.6.1.5, 3.6.5.1, 3.6.5.2, 3.6.5.3, 3.6.5.4, 3.6.5.5, 3.6.5.6
   GTP + H2O => GDP + H+ + Phosphate  (cytosol)
   Genes: b3590_missing or b2918_missing or b4352_missing or MBLCLPDI_01300 or b2727_missing or b2173_missing or MBLCLPDI_01784

77. Nucleoside triphosphate pyrophosphorylase (ditp), EC 3.6.1.-, 3.6.1.66
   DITP(4-) + H2O => DIMP + H+ + Diphosphate  (cytosol)
   Genes: MBLCLPDI_00592

78. Nucleoside triphosphate pyrophosphorylase (xtp), EC 3.6.1.-, 3.6.1.66
   H2O + XTP => H+ + Diphosphate + Xanthosine 5'-phosphate  (cytosol)
   Genes: MBLCLPDI_00592

79. Nucleoside triphosphate pyrophosphorylase (itp), EC 3.6.1.-, 3.6.1.8, 3.6.1.9
   H2O + ITP => H+ + IMP + Diphosphate  (cytosol)
   Genes: MBLCLPDI_00592

80. Ribonucleoside-diphosphate reductase (ADP), EC 1.17.4.1
   ADP + Reduced thioredoxin => DADP + H2O + Oxidized thioredoxin  (cytosol)
   Genes: (MBLCLPDI_00351 and MBLCLPDI_00352 and MBLCLPDI_00589) or (MBLCLPDI_00351 and MBLCLPDI_00352 and MBLCLPDI_01387) or (MBLCLPDI_00351 and MBLCLPDI_00352 and MBLCLPDI_01983)

81. Ribonucleoside-diphosphate reductase (ADP) (glutaredoxin)
   ADP + Glutaredoxin (reduced) => DADP + Glutaredoxin (oxidized) + H2O  (cytosol)
   Genes: (b0849_missing and MBLCLPDI_00351 and MBLCLPDI_00352) or (MBLCLPDI_00351 and MBLCLPDI_00352 and b1064_missing) or (MBLCLPDI_00351 and MBLCLPDI_00352 and b3610_missing) or (MBLCLPDI_00351 and MBLCLPDI_00352 and b1654_missing)

82. Ribonucleoside-diphosphate reductase (GDP), EC 1.17.4.1
   GDP + Reduced thioredoxin => DGDP + H2O + Oxidized thioredoxin  (cytosol)
   Genes: MBLCLPDI_00352 and MBLCLPDI_00351

83. Ribonucleoside-diphosphate reductase (GDP) (glutaredoxin)
   GDP + Glutaredoxin (reduced) => DGDP + Glutaredoxin (oxidized) + H2O  (cytosol)
   Genes: (MBLCLPDI_00351 and MBLCLPDI_00352 and b1654_missing) or (b0849_missing and MBLCLPDI_00351 and MBLCLPDI_00352) or (MBLCLPDI_00351 and MBLCLPDI_00352 and b1064_missing) or (MBLCLPDI_00351 and MBLCLPDI_00352 and b3610_missing)

84. Ribonucleoside-diphosphate reductase (UDP), EC 1.17.4.1
   Reduced thioredoxin + UDP => DUDP + H2O + Oxidized thioredoxin  (cytosol)
   Genes: (MBLCLPDI_00351 and MBLCLPDI_00352 and MBLCLPDI_00589) or (MBLCLPDI_00351 and MBLCLPDI_00352 and MBLCLPDI_01387) or (MBLCLPDI_00351 and MBLCLPDI_00352 and MBLCLPDI_01983)

85. Ribonucleoside-diphosphate reductase (UDP) (glutaredoxin)
   Glutaredoxin (reduced) + UDP => DUDP + Glutaredoxin (oxidized) + H2O  (cytosol)
   Genes: (MBLCLPDI_00351 and MBLCLPDI_00352 and b1654_missing) or (b0849_missing and MBLCLPDI_00351 and MBLCLPDI_00352) or (MBLCLPDI_00351 and MBLCLPDI_00352 and b3610_missing) or (MBLCLPDI_00351 and MBLCLPDI_00352 and b1064_missing)

86. Ribonucleoside triphosphate reductase  ATP, EC 1.17.4.2
   ATP + Reduced thioredoxin => DATP + H2O + Oxidized thioredoxin  (cytosol)
   Genes: (LLMG_RS07755_missing or MBLCLPDI_01454) or (MBLCLPDI_01454 or MBLCLPDI_01011 or MBLCLPDI_01918)

87. Ribonucleoside-triphosphate reductase (ATP) (flavodoxin)
   ATP + 2 Flavodoxin reduced + 2 H+ => DATP + 2 Flavodoxin semi oxidized + H2O  (cytosol)
   Genes: (b0684_missing and MBLCLPDI_01454) or (MBLCLPDI_01454 and b3924_missing and b0684_missing and MBLCLPDI_01453) or (MBLCLPDI_01454 and b3924_missing and b2895_missing and MBLCLPDI_01453) or (b2895_missing and MBLCLPDI_01454)

88. Ribonucleoside triphosphate reductase  GTP, EC 1.17.4.2
   GTP + Reduced thioredoxin => DGTP + H2O + Oxidized thioredoxin  (cytosol)
   Genes: (LLMG_RS07755_missing or MBLCLPDI_01454) or (MBLCLPDI_01454 or MBLCLPDI_01011 or MBLCLPDI_01918)

89. Ribonucleoside-triphosphate reductase (GTP) (flavodoxin)
   2 Flavodoxin reduced + GTP + 2 H+ => DGTP + 2 Flavodoxin semi oxidized + H2O  (cytosol)
   Genes: (MBLCLPDI_01454 and b3924_missing and b0684_missing and MBLCLPDI_01453) or (MBLCLPDI_01454 and b3924_missing and b2895_missing and MBLCLPDI_01453) or (b2895_missing and MBLCLPDI_01454) or (b0684_missing and MBLCLPDI_01454)

Genes: MBLCLPDI_00354, LLMG_RS01565_missing, MBLCLPDI_01614, MBLCLPDI_00682, LLMG_RS10755_missing, lp_1790_missing, lp_2762_missing, MBLCLPDI_00285, MBLCLPDI_02089, MBLCLPDI_01205, MBLCLPDI_00289, MBLCLPDI_00276, MBLCLPDI_00726, MBLCLPDI_01350, MBLCLPDI_00850, MBLCLPDI_01308, MBLCLPDI_00359, MBLCLPDI_01446, MBLCLPDI_01447, MBLCLPDI_00500, MBLCLPDI_00119, MBLCLPDI_00120, LLMG_RS04195_missing, MBLCLPDI_00327, MBLCLPDI_01794, LLMG_RS05050_missing, b0238_missing, MBLCLPDI_01814, lp_2825_missing, MBLCLPDI_00108, b1008_missing, MBLCLPDI_00742, MBLCLPDI_00839, MBLCLPDI_00219, LLMG_RS01240_missing, MBLCLPDI_01370, MBLCLPDI_01158, b4374_missing, b2744_missing, MBLCLPDI_00614, b3399_missing, b2361_missing, MBLCLPDI_01300, b4394_missing, b3590_missing, b2918_missing, b4352_missing, b2727_missing, b2173_missing, MBLCLPDI_01784, MBLCLPDI_00592, b2407_missing, MBLCLPDI_00351, MBLCLPDI_00352, MBLCLPDI_00589, MBLCLPDI_01387, MBLCLPDI_01983, b0849_missing, b1064_missing, b3610_missing, b1654_missing, LLMG_RS07755_missing, MBLCLPDI_01454, MBLCLPDI_01011, MBLCLPDI_01918, b0684_missing, b3924_missing, MBLCLPDI_01453, b2895_missing, MBLCLPDI_00857, MBLCLPDI_00771, MBLCLPDI_00505, MBLCLPDI_01599